Monobactam biosynthesis - Mannheimia varigena USDA-ARS-USMARC-1388
KEGG pathway mve00261
Organism: Mannheimia varigena USDA-ARS-USMARC-1388 (Prokaryotes > Bacteria > other Gammaproteobacteria > Mannheimia)
Derived from the reference map by orthology, which does not show that the pathway is active here.
Only part of this genome's gene assignments is listed here.
Class: Metabolism > Biosynthesis of other secondary metabolites

## Reactions
- L-Aspartate => 4-Phospho-L-aspartate. ATP + L-Aspartate <=> ADP + 4-Phospho-L-aspartate (R00480, EC 2.7.2.4). Catalysed by bifunctional aspartokinase / homoserine dehydrogenase 1: X875_5310.
- Sulfate => Adenylyl sulfate. ATP + Sulfate <=> Diphosphate + Adenylyl sulfate (R00529, EC 2.7.7.4). Catalysed by sulfate adenylyltransferase subunit 1: X875_9410; sulfate adenylyltransferase subunit 2: X875_9420.

## Other genes on the map
- X875_7630: aspartate-semialdehyde dehydrogenase [K00133; EC 1.2.1.11]
